Lactobacillus gasseri ATCC 33323 (idlip/cg-pipeline): Fatty acid oxidation
Organism: Lactobacillus gasseri ATCC 33323 = JCM 1131
9 reactions and 1 gene.

1. acetyl-CoA C-acyltransferase (butanoyl-CoA) (r) (ACACT2r), EC 2.3.1.16
   Acetyl-CoA + Butanoyl-CoA ⇌ 3-Oxohexanoyl-CoA + CoA  (cytoplasm)
   Genes: 324831.17.peg.1367 or 324831.17.peg.1367

2. acetyl-CoA C-acyltransferase (hexanoyl-CoA) (r) (ACACT3r), EC 2.3.1.16
   Acetyl-CoA + Hexanoyl-CoA (n-C6:0CoA) ⇌ 3-Oxooctanoyl-CoA + CoA  (cytoplasm)
   Genes: 324831.17.peg.1367

3. acetyl-CoA C-acyltransferase (octanoyl-CoA) (r) (ACACT4r), EC 2.3.1.16
   Acetyl-CoA + Octanoyl-CoA (n-C8:0CoA) ⇌ 3-Oxodecanoyl-CoA + CoA  (cytoplasm)
   Genes: 324831.17.peg.1367

4. acetyl-CoA C-acyltransferase (decanoyl-CoA) (r) (ACACT5r), EC 2.3.1.16
   Acetyl-CoA + Decanoyl-CoA (n-C10:0CoA) ⇌ 3-Oxododecanoyl-CoA + CoA  (cytoplasm)
   Genes: 324831.17.peg.1367

5. acetyl-CoA C-acyltransferase (dodecanoyl-CoA) (r) (ACACT6r), EC 2.3.1.16
   Acetyl-CoA + Dodecanoyl-CoA (n-C12:0CoA) ⇌ 3-Oxotetradecanoyl-CoA + CoA  (cytoplasm)
   Genes: 324831.17.peg.1367

6. acetyl-CoA C-acyltransferase (tetradecanoyl-CoA) (r) (ACACT7r), EC 2.3.1.16
   Acetyl-CoA + Tetradecanoyl-CoA (n-C14:0CoA) ⇌ 3-oxopalmitoyl-CoA(4-) + CoA  (cytoplasm)
   Genes: 324831.17.peg.1367

7. Acetyl Coenzyme A Carboxylase (ACCOAC), EC 6.4.1.2
   Acetyl-CoA + ATP + Bicarbonate → ADP + H+ + Malonyl-CoA + phosphate  (cytoplasm)
   KEGG R00742

8. Malonyl Coenzyme A-Acp Transacylase (MCOATA), EC 2.3.1.85
   acyl carrier protein + Malonyl-CoA ⇌ CoA + Malonyl-[acyl-carrier protein]  (cytoplasm)

9. Acetyl Coenzyme A Acp Transacylase (ACOATA), EC 2.3.1.38
   acyl carrier protein + Acetyl-CoA ⇌ Acetyl-ACP + CoA  (cytoplasm)